Alcanivorax-pacificus (paromita98/RECONSTRUCTION-OF-GENOME-SCALE-METABOLIC-MODEL): L-lysine fermentation to acetate and butanoate
Organism: Isoalcanivorax pacificus
6 reactions and 15 genes.

reaction | equation | compartment | EC | gene rule | PMID
rxn00173_c0: acetyl-CoA:phosphate acetyltransferase | Phosphate + Acetyl-CoA <=> CoA + Acetylphosphate | cytosol | 2.3.1.8 | - | -
rxn00225_c0: ATP:acetate phosphotransferase | ATP + Acetate <=> ADP + Acetylphosphate | cytosol | 2.7.2.15, 2.7.2.1 | NZ_CP004387_1_867508_866345 | -
rxn00178_c0: Acetyl-CoA:acetyl-CoA C-acetyltransferase | 2 Acetyl-CoA <=> CoA + Acetoacetyl-CoA | cytosol | 2.3.1.16, 2.3.1.9 | NZ_CP004387_1_1227813_1226635 or NZ_CP004387_1_124381_123227 or NZ_CP004387_1_2464386_2463169 or NZ_CP004387_1_2850928_2852100 or NZ_CP004387_1_2972515_2971325 | -
rxn00994_c0: Butanoyl-CoA:acetoacetate CoA-transferase | Butyryl-CoA + Acetoacetate <=> Acetoacetyl-CoA + Butyrate | cytosol | 2.8.3.9 | NZ_CP004387_1_125075_124422 | -
rxn90001_c0: Butyryl-CoA dehydrogenase (Etf complex) | 2 NADH + Crotonyl-CoA + 2 Oxidizedferredoxin => 2 NAD + Butyryl-CoA + 2 Reducedferredoxin | cytosol | 1.3.1.109 | NZ_CP004387_1_1486070_1487230 or NZ_CP004387_1_1494203_1495345 or NZ_CP004387_1_1655092_1656213 or NZ_CP004387_1_1928012_1926861 or NZ_CP004387_1_21444_22580 or NZ_CP004387_1_2839150_2838017 or NZ_CP004387_1_3649695_3650813 or NZ_CP004387_1_984492_985610 | -
rxn00874_c0: butanoyl-CoA:acetyl-CoA C-butanoyltransferase | Acetyl-CoA + Butyryl-CoA <=> CoA + 3-Oxohexanoyl-CoA | cytosol | 2.3.1.16 | - | -